One subsystem of Model Exported from COBRA Toolbox (emilpaulitz/PCM), a genome-scale metabolic model of an organism or community that the file does not name: 4 reactions and 26 genes.

- alpha-Ketoglutarate, 2-Oxoglutarate + L-Valine <=> Glutamate + 3-Methyl-2-oxobutanoate in the chloroplast. L-Valine:2-oxoglutarate aminotransferase (EC 2.6.1.42), encoded by IHE45_18G085900.
- NAD+ + CoA + 3-Methyl-2-oxobutanoate => NADH + CO2, carbon dioxide + 2-Methylpropanoyl-CoA in the chloroplast. 3-methyl-2-oxobutanoate:NAD+ oxidoreductase (CoA-mehtylpropanoylating) (EC 1.2.1.25), encoded by lcl_JAFBII010000005.1_prot_KAH7680796.1_259 or lcl_JAFBII010000010.1_prot_KAH7671045.1_987. Evidence and GPR from Uniprot or BRENDA
- H2O, water + 2-Methylprop-2-enoyl-CoA <=> (S)-3-Hydroxyisobutyryl-CoA in the chloroplast. (S)-3-hydroxyisobutyryl-CoA hydro-lyase (EC 4.2.1.17), encoded by Naga_100220g12 or Naga_100034g21 or Naga_100466g3 or Naga_100113g7 or Naga_100196g7 or Naga_100268g10 or Naga_100001g38 or Naga_100006g36 or Naga_100006g32. Evidence and GPR from Uniprot or BRENDA
- H2O, water + (S)-3-Hydroxyisobutyryl-CoA => CoA + 4 H+, proton + (S)-3-Hydroxyisobutyrate in the chloroplast. (S)-3-hydroxyisobutyryl-CoA hydrolase (EC 3.1.2.4), encoded by Potri.006G264200 or Potri.010G170200 or Potri.006G277300 or Potri.018G018800 or Potri.T131000 or Potri.018G004100 or Potri.T151600 or Potri.002G057700 or Potri.001G156900 or Potri.018G004200 or Potri.006G264250 or Potri.014G057400 or Potri.014G179000 or Potri.006G155700. Evidence and GPR from Uniprot or BRENDA

Genes: IHE45_18G085900, lcl_JAFBII010000005.1_prot_KAH7680796.1_259, lcl_JAFBII010000010.1_prot_KAH7671045.1_987, Naga_100220g12, Naga_100034g21, Naga_100466g3, Naga_100113g7, Naga_100196g7, Naga_100268g10, Naga_100001g38, Naga_100006g36, Naga_100006g32, Potri.006G264200, Potri.010G170200, Potri.006G277300, Potri.018G018800, Potri.T131000, Potri.018G004100, Potri.T151600, Potri.002G057700, Potri.001G156900, Potri.018G004200, Potri.006G264250, Potri.014G057400, Potri.014G179000, Potri.006G155700

Subsystem: MetaCyc:L-valine degradation I